One subsystem of Model Exported from COBRA Toolbox (emilpaulitz/PCM), a genome-scale metabolic model of an organism or community that the file does not name: 19 reactions and 25 genes.

1. (S)-Malate:NADP+ oxidoreductase(oxaloacetate-decarboxylating), EC 1.1.1.40
   NADP+ + Malate => NADPH + CO2, carbon dioxide + Pyruvate  (chloroplast)
   Genes: ATTsu_0_1G71890

2. RuBisCO, EC 4.1.1.39
   H2O, water + CO2, carbon dioxide + Ribulose 1,5-bisphosphate => 2 H+, proton + 2 3-Phosphoglycerate + rubisco carboxylation/oxygenation constraint  (chloroplast)
   Genes: (ATTsu_0_1G59890 and AtCg00490) or (ATTsu_0_5G38060 and AtCg00490) or (ATTsu_0_5G38070 and AtCg00490)

3. (S)-malate:NADP+ oxidoreductase, EC 1.1.1.82
   NADP+ + Malate <=> NADPH + Oxaloacetate + H+, proton  (chloroplast)
   Genes: ATTsu_0_5G57140

4. L-Aspartate:2-oxoglutarate aminotransferase, EC 2.6.1.1
   alpha-Ketoglutarate, 2-Oxoglutarate + Aspartate <=> Glutamate + Oxaloacetate  (chloroplast)
   Genes: ATTsu_0_2G22060 or ATTsu_0_4G39200

5. phosphate:oxaloacetate carboxy-lyase (adding phosphate;phosphoenolpyruvate-forming), EC 4.1.1.31
   Orthophosphate + Oxaloacetate + H+, proton => H2O, water + CO2, carbon dioxide + Phosphoenolpyruvate  (chloroplast)
   Note: Imported from aragem model, gpr from Uniprot

6. D-Fructose-1,6-bisphosphate 1-phosphohydrolase, EC 3.1.3.11
   H2O, water + Fructose 1,6-bisphosphate => Orthophosphate + 2 H+, proton + D-Fructose 6-phosphate  (chloroplast)
   Genes: ATTsu_0_3G49730

7. D-glyceraldehyde-3-phosphate:NAD+ oxidoreductase (phosphorylating), EC 1.2.1.12, 1.2.1.59
   NAD+ + Orthophosphate + Glyceraldehyde 3-phosphate <=> NADH + H+, proton + 3-Phospho-D-glyceroyl phosphate  (chloroplast)
   Genes: ATTsu_0_1G25060 or ATTsu_0_1G71670

8. D-glyceraldehyde-3-phosphate:NADP+ oxidoreductase (phosphorylating), EC 1.2.1.13, 1.2.1.59
   NADPH + H+, proton + 3-Phospho-D-glyceroyl phosphate => NADP+ + Orthophosphate + Glyceraldehyde 3-phosphate  (chloroplast)
   Genes: ATTsu_0_3G35650 or (ATTsu_0_1G21790 and ATTsu_0_1G42230) or (ATTsu_0_1G21790 and ATTsu_0_3G35650) or (ATTsu_0_1G42230 and ATTsu_0_3G35650)

9. D-glyceraldehyde-3-phosphate aldose-ketose-isomerase, EC 5.3.1.1
   Glyceraldehyde 3-phosphate <=> glycerone phosphate  (chloroplast)
   Genes: ATTsu_0_2G21050

10. D-fructose-1,6-bisphosphate D-glyceraldehyde-3-phosphate-lyase (glycerone-phosphate-forming), EC 4.1.2.13
   Fructose 1,6-bisphosphate <=> 4 H+, proton + glycerone phosphate + Glyceraldehyde 3-phosphate  (chloroplast)
   Genes: ATTsu_0_2G10150 or ATTsu_0_2G21220 or ATTsu_0_4G46170

11. D-Fructose 6-phosphate:D-glyceraldehyde-3-phosphate glycolaldehyde transferase, EC 2.2.1.1
   D-Fructose 6-phosphate + Glyceraldehyde 3-phosphate <=> 2 H+, proton + Xylulose 5-phosphate + Erythrose 4-phosphate  (chloroplast)
   Genes: ATTsu_0_2G44480 or ATTsu_0_3G55980

12. D-xylulose-5-phosphate:thiamin diphosphate glycolaldehydetransferase;, EC 2.2.1.1
   ThPP, Thiamine pyrophosphate + 2 H+, proton + Xylulose 5-phosphate <=> Glyceraldehyde 3-phosphate + alpha,beta-Dihydroxyethyl-TPP  (chloroplast)
   Genes: ATTsu_0_2G44480 or ATTsu_0_3G55980

13. D-sedoheptulose-7-phosphate:thiamin diphosphate glycolaldehydetransferase, EC 2.2.1.1
   ThPP, Thiamine pyrophosphate + 2 H+, proton + Sedoheptulose 7-phosphate <=> D-Ribose 5-phosphate + alpha,beta-Dihydroxyethyl-TPP  (chloroplast)
   Genes: ATTsu_0_2G44480 or ATTsu_0_3G55980

14. D-ribose-5-phosphate aldose-ketose-isomerase, EC 5.3.1.6
   D-Ribose 5-phosphate <=> Ribulose 5-phosphate  (chloroplast)
   Genes: ATTsu_0_3G13950

15. Ru5P kinase, EC 2.7.1.19
   Adenosine 5-triphosphate + Ribulose 5-phosphate => Adenosine 5-diphosphate + H+, proton + Ribulose 1,5-bisphosphate  (chloroplast)
   Genes: ATTsu_0_1G38650

16. ATP:3-phospho-D-glycerate 1-phosphotransferase, EC 2.7.2.3
   Adenosine 5-triphosphate + 3-Phosphoglycerate <=> Adenosine 5-diphosphate + 3-Phospho-D-glyceroyl phosphate  (chloroplast)
   Genes: ATTsu_0_1G51550 or ATTsu_0_3G21660

17. sedoheptulose 1,7-bisphosphate D-glyceraldehyde-3-phosphate-lyase, EC 4.1.2.13
   Sedoheptulose 1,7-bisphosphate <=> glycerone phosphate + Erythrose 4-phosphate  (chloroplast)
   Genes: ATTsu_0_2G10150 or ATTsu_0_2G21220 or ATTsu_0_4G46170

18. Sedoheptulose 1,7-bisphosphate 1-phosphohydrolase, EC 3.1.3.11, 3.1.3.37
   H2O, water + Sedoheptulose 1,7-bisphosphate => Orthophosphate + Sedoheptulose 7-phosphate  (chloroplast)
   Genes: ATTsu_0_3G51430

19. (S)-malate:NAD+ oxidoreductase (decarboxylating), EC 1.1.1.38, 1.1.1.39
   NAD+ + Malate => NADH + CO2, carbon dioxide + Pyruvate  (chloroplast)
   Note: Imported from aragem model, gpr from Uniprot

Subsystem: Calvin-Benson cycle